Citrate cycle (TCA cycle) in Methanosarcina barkeri MS
Subsystem of Methanosarcina barkeri MS_GCF_000970025.1.seed (wupeng1998/PEAR), a genome-scale metabolic model of Methanosarcina barkeri MS. It holds 8 reactions and 13 genes.
The model file names no subsystems; reactions are grouped by the subsystem or pathway that their identifiers have in BiGG, VMH, KEGG or MetaCyc, so a group may be only a fragment of its pathway.

- ATP + Pyruvate + H2CO3 → ADP + Phosphate + Oxaloacetate + H+ in the cytosol. Pyruvate:carbon-dioxide ligase (ADP-forming) (EC 6.4.1.1), encoded by oadA or MSBRM_RS15195.
- NAD + L-Malate ⇌ NADH + Oxaloacetate + H+ in the cytosol. (S)-malate:NAD+ oxidoreductase (EC 1.1.1.299, 1.1.1.37), encoded by mdh.
- H2O + Acetyl-CoA + Oxaloacetate → CoA + H+ + Citrate in the cytosol. acetyl-CoA:oxaloacetate C-acetyltransferase (thioester-hydrolysing) (EC 2.3.3.1, 2.3.3.16, 2.3.3.3), encoded by MSBRM_RS16840 or MSBRM_RS01745.
- Citrate ⇌ H2O + cis-Aconitate in the cytosol. citrate hydro-lyase (cis-aconitate-forming) (EC 4.2.1.3, 4.2.1.4), encoded by acnA.
- Isocitrate ⇌ H2O + cis-Aconitate in the cytosol. isocitrate hydro-lyase (cis-aconitate-forming) (EC 4.2.1.3), encoded by acnA.
- L-Malate ⇌ H2O + Fumarate in the cytosol. (S)-malate hydro-lyase (fumarate-forming) (EC 4.2.1.2), encoded by MSBRM_RS08425 or MSBRM_RS08430.
- NAD + Isocitrate → NADH + CO2 + 2-Oxoglutarate in the cytosol. Isocitrate:NAD+ oxidoreductase (decarboxylating) (EC 1.1.1.286, 1.1.1.41), no gene assigned.
- CoA + 2-Oxoglutarate + 2 Oxidizedferredoxin → CO2 + H+ + Succinyl-CoA + 2 Reducedferredoxin in the cytosol. 2-oxoglutarate:ferredoxin oxidoreductase (decarboxylating) (EC 1.2.7.3), encoded by MSBRM_RS11920 or MSBRM_RS11670 or MSBRM_RS11675 or vorB or MSBRM_RS11675 or MSBRM_RS11920 or MSBRM_RS11930.